Published model iAF692: Glutamate metabolism
Organism: an organism that the file does not name
4 reactions and 11 genes.
The model file names no subsystems; reactions are grouped by the subsystem or pathway that their identifiers have in BiGG, VMH, KEGG or MetaCyc, so a group may be only a fragment of its pathway.

- ATP + L-Glutamate + Ammonium -> ADP + L-Glutamine + H+ + Phosphate in the cytosol. glutamine synthetase (EC 6.3.1.2), encoded by Mbar_A2180 or Mbar_A0666.
- ATP + L-Glutamine + L-Glutamyl-tRNA(Gln) + H2O -> ADP + L-Glutaminyl-tRNA(Gln) + L-Glutamate + H+ + Phosphate in the cytosol. glutamyl-tRNA(Gln) amidotransferase (EC 6.3.5.7), encoded by Mbar_A0882 and Mbar_A0883 and (Mbar_A2389 or Mbar_A0884).
- L-Glutamate + H+ -> 4-Aminobutanoate + CO2 in the cytosol. Glutamate Decarboxylase (EC 4.1.1.15), encoded by (Mbar_A0977 or Mbar_A2744) or Mbar_A2492 or Mbar_A2039.
- L-Glutamate + H2O + NAD+ -> 2-Oxoglutarate + H+ + NADH + Ammonium in the cytosol. glutamate dehydrogenase (NAD) (EC 1.4.1.2, 1.4.1.3, 1.4.1.4), encoded by Mbar_A2938.